One subsystem of B_bin.3 (SizheQiu/OralMicroIX), a genome-scale metabolic model of an organism or community that the file does not name: 3 reactions.
The model file names no subsystems; reactions are grouped by the subsystem or pathway that their identifiers have in BiGG, VMH, KEGG or MetaCyc, so a group may be only a fragment of its pathway.

1. O45AM
   D-Ornithine => (2R,4S)-2,4-diaminopentanoate + H+  (cytosol)

2. DOP2
   (2R,4S)-2,4-diaminopentanoate + H2O + NAD+ => 2-amino-4-oxopentanoate + NADH + Ammonium  (cytosol)

3. A24T
   2-amino-4-oxopentanoate + CoA => Acetyl-CoA + D-Alanine  (cytosol)

Subsystem: D-Arginine and D-ornithine metabolism